One subsystem of EMBL GEMs Lactobacillus suebicus DSM 5007 KCTC 3549, a genome-scale metabolic model of Lactobacillus suebicus DSM 5007 KCTC 3549: 19 reactions and 19 genes.
The model file names no subsystems; reactions are grouped by the subsystem or pathway that their identifiers have in BiGG, VMH, KEGG or MetaCyc, so a group may be only a fragment of its pathway.

1. 3-deoxy-D-arabino-heptulosonate 7-phosphate synthetase, EC 2.5.1.54
   D-Erythrose 4-phosphate + H2O + Phosphoenolpyruvate → 2-Dehydro-3-deoxy-D-arabino-heptonate 7-phosphate + Phosphate  (cytosol)
   Genes: WP_010621425.1

2. 3-dehydroquinate synthase, EC 4.2.3.4
   2-Dehydro-3-deoxy-D-arabino-heptonate 7-phosphate → 3-Dehydroquinate + Phosphate  (cytosol)
   Genes: WP_010621426.1

3. 3-dehydroquinate dehydratase, irreversible, EC 4.2.1.10
   3-Dehydroquinate → 3-Dehydroshikimate + H2O  (cytosol)
   Genes: WP_010621421.1

4. Shikimate dehydrogenase, EC 1.1.1.282
   3-Dehydroshikimate + H+ + NADPH ⇌ NADP+ + Shikimate  (cytosol)
   Genes: WP_010621424.1

5. Shikimate kinase, EC 2.7.1.71
   ATP + Shikimate → ADP + H+ + Shikimate 5-phosphate  (cytosol)
   Genes: WP_010621430.1

6. 3-phosphoshikimate 1-carboxyvinyltransferase, EC 2.5.1.19
   Phosphoenolpyruvate + Shikimate 5-phosphate ⇌ 5-O-(1-Carboxyvinyl)-3-phosphoshikimate + Phosphate  (cytosol)
   Genes: WP_010621428.1

7. Chorismate synthase, EC 4.2.3.5
   5-O-(1-Carboxyvinyl)-3-phosphoshikimate → Chorismate + Phosphate  (cytosol)
   Genes: WP_010621427.1

8. Anthranilate synthase, EC 4.1.3.27
   Chorismate + L-Glutamine → Anthranilate + L-Glutamate + H+ + Pyruvate  (cytosol)
   Genes: WP_010621321.1 or WP_010621322.1 or WP_010621354.1 or (WP_010621321.1 and WP_010621322.1)

9. Anthranilate phosphoribosyltransferase, EC 2.4.2.18
   Anthranilate + 5-Phospho-alpha-D-ribose 1-diphosphate → Diphosphate + N-(5-Phospho-D-ribosyl)anthranilate  (cytosol)
   Genes: WP_010621321.1 or WP_010621322.1 or WP_010621323.1

10. Phosphoribosylanthranilate isomerase (irreversible), EC 5.3.1.24
   N-(5-Phospho-D-ribosyl)anthranilate → 1-(2-Carboxyphenylamino)-1-deoxy-D-ribulose 5-phosphate  (cytosol)
   Genes: WP_010621325.1

11. Indole-3-glycerol-phosphate synthase, EC 4.1.1.48
   1-(2-Carboxyphenylamino)-1-deoxy-D-ribulose 5-phosphate + H+ → C'-(3-Indolyl)-glycerol 3-phosphate + CO2 + H2O  (cytosol)
   Genes: WP_010621324.1

12. Tryptophan synthase (indoleglycerol phosphate), EC 4.2.1.20
   C'-(3-Indolyl)-glycerol 3-phosphate + L-Serine → Glyceraldehyde 3-phosphate + H2O + L-Tryptophan  (cytosol)
   Genes: WP_010621326.1 and WP_010621327.1

13. Tryptophan synthase (indoleglycerol phosphate), EC 4.2.1.20
   C'-(3-Indolyl)-glycerol 3-phosphate → Glyceraldehyde 3-phosphate + Indole  (cytosol)
   Genes: WP_010621327.1

14. Tryptophan synthase (indole), EC 4.2.1.20
   Indole + L-Serine → H2O + L-Tryptophan  (cytosol)
   Genes: WP_010621326.1

15. Phenylalanine transaminase, EC 2.6.1.9
   2-Oxoglutarate + L-Phenylalanine ⇌ L-Glutamate + Phenylpyruvate  (cytosol)
   Genes: WP_010621296.1 or WP_010621301.1 or WP_010621574.1

16. Tyrosine transaminase, EC 2.6.1.1, 2.6.1.5, 2.6.1.57
   2-Oxoglutarate + L-Tyrosine ⇌ 3-(4-Hydroxyphenyl)pyruvate + L-Glutamate  (cytosol)
   Genes: WP_010621296.1 or WP_010621301.1

17. Indolepyruvate ferredoxin oxidoreductase (phenylpyvurate)
   CoA + Phenylpyruvate + Ferredoxin (oxidized form 4:2) ⇌ CO2 + H+ + Phenylacetyl-CoA + Ferredoxin (reduced form 4:2)  (cytosol)

18. Chorismate mutase, EC 5.4.99.5
   Chorismate → Prephenate  (cytosol)
   Genes: WP_010621425.1

19. Prephenate dehydrogenase, EC 1.3.1.12
   NAD+ + Prephenate → 3-(4-Hydroxyphenyl)pyruvate + CO2 + NADH  (cytosol)
   Genes: WP_010621429.1

Subsystem: Tyrosine, Tryptophan, and Phenylalanine Metabolism